Organism: Bos taurus
Category: Metabolic
Propagated by homology from PW020710

Summary:
A triglyceride (TG, triacylglycerol, TAG, or triacylglyceride) is an ester derived from glycerol and three fatty acids. Triglycerides are the main constituents of body fat in humans and other animals, as well as vegetable fat. They are also present in the blood to enable the bidirectional transference of adipose fat and blood glucose from the liver, and are a major component of human skin oils. (Wikipedia) De novo biosynthesis of triglycerides is also known as the phosphatidic acid pathway, and it is mainly associated with the liver and adipose tissue. All membrane-localized enzymes are coloured dark green in the image. First, dihydroxyacetone phosphate (or glycerone phosphate) from glycolysis is used by the cytosolic enzyme glycerol-3-phosphate dehydrogenase [NAD(+)] to synthesize sn-glycerol 3-phosphate. Second, the mitochondrial outer membrane enzyme glycerol-3-phosphate acyltransferase esterifies an acyl-group to the sn-1 position of sn-glycerol 3-phosphate to form 1-acyl-sn-glycerol 3-phosphate (lysophosphatidic acid or LPA). The next three steps are localized to the endoplasmic reticulum membrane. The enzyme 1-acyl-sn-glycerol-3-phosphate acyltransferase converts LPA into phosphatidic acid (1,2-diacyl-sn-glycerol 3-phosphate) by esterifying an acyl-group to the sn-2 position of the glycerol backbone. Next, magnesium-dependent phosphatidate phosphatase catalyzes the conversion of phosphatidic acid into diacylglycerol. Last, the enzyme diacylglycerol O-acyltransferase synthesizes triacylglycerol from diacylglycerol and a fatty acyl-CoA.

Reactions among these elements:
1. Dihydroxyacetone phosphate + NADH => Glycerol 3-phosphate + NAD; catalysed by Glycerol-3-phosphate dehydrogenase [NAD(+)], cytoplasmic (GPD1)
2. Docosanoyl-CoA + Glycerol 3-phosphate => Coenzyme A + LysoPA(22:0/0:0); catalysed by Glycerol-3-phosphate acyltransferase (GNPAT)
3. LysoPA(22:0/0:0) + γ-Linolenoyl-CoA => Coenzyme A + PA(22:0/18:3(6Z,9Z,12Z)); catalysed by 1-Acyl-sn-glycerol-3-phosphate acyltransferase
4. PA(22:0/18:3(6Z,9Z,12Z)) + Water => DG(22:0/18:3(6Z,9Z,12Z)/0:0) + Phosphate; catalysed by Phosphatidate phosphatase
5. DG(22:0/18:3(6Z,9Z,12Z)/0:0) + Oleoyl-CoA => TG(22:0/18:3(6Z,9Z,12Z)/18:1(9Z)) + Coenzyme A; catalysed by Diacylglycerol O-acyltransferase

Proteins:
Glycerol-3-phosphate dehydrogenase [NAD(+)], cytoplasmic (GPD1, Q5EA88)

Metabolites:
Coenzyme A; DG(22:0/18:3(6Z,9Z,12Z)/0:0); Dihydroxyacetone phosphate; Docosanoyl-CoA; Glycerol 3-phosphate; Hydrogen Ion; LysoPA(22:0/0:0); NAD; NADH; Oleoyl-CoA; PA(22:0/18:3(6Z,9Z,12Z)); Phosphate; TG(22:0/18:3(6Z,9Z,12Z)/18:1(9Z)); Water; γ-Linolenoyl-CoA

Pathway: De Novo Triacylglycerol Biosynthesis TG(22:0/18:3(6Z,9Z,12Z)/18:1(9Z)) (PW155057)